AGORA 1.03 Streptococcus vestibularis F0396: Unassigned
Organism: Streptococcus vestibularis F0396
4 reactions and 5 genes.

- proton + Oxaloacetate → carbon dioxide + pyruvate in the cytosol. Oxaloacetate Decarboxylase (EC 1.1.1.38, 1.1.1.40, 4.1.1.3), encoded by g.3655.peg.10.
- ATP + D-glycerate → 3-Phospho-D-glycerate + ADP + proton in the cytosol. ATP:(R)-Glycerate 3-Phosphotransferase Ec:2.7.1.31, encoded by (g.3655.peg.592 or g.3655.peg.688) or g.3655.peg.368.
- Isocitrate + Nicotinamide adenine dinucleotide phosphate ⇌ oxalatosuccinate(3-) + proton + Nicotinamide adenine dinucleotide phosphate - reduced in the cytosol. Isocitrate:NADP+ Oxidoreductase (Decarboxylating) Ec:1.1.1.42, encoded by g.3655.peg.1015.
- oxalatosuccinate(3-) + proton → 2-Oxoglutarate + carbon dioxide in the cytosol. Oxalosuccinate:NADP+ Oxidoreductase (Decarboxylating) Ec:1.1.1.42, encoded by g.3655.peg.1015.